A KEGG organism pathway
Organism: Halorubrum sp. 2020YC2 (Prokaryotes > Archaea > Methanobacteriota > Halorubrum)
Derived from the reference map by orthology, which does not show that the pathway is active here.

Reaction sequence 1 (genes listed for only part of it)
1. L-Glutamate => 4-Aminobutanoate. Reaction R00261. No gene is listed for this step.
2. 4-Aminobutanoate <=> Succinate semialdehyde. 4-Aminobutanoate + 2-Oxoglutarate <=> Succinate semialdehyde + L-Glutamate (R01648, EC 2.6.1.19). Catalysed by 4-aminobutyrate aminotransferase: KI388_10840.
3. Succinate semialdehyde => Succinate. Succinate semialdehyde + NAD+ + H2O <=> Succinate + NADH + H+ (R00713, EC 1.2.1.16). Catalysed by succinate-semialdehyde dehydrogenase / glutarate-semialdehyde dehydrogenase: KI388_06940. Alternatively: Succinate semialdehyde + NADP+ + H2O <=> Succinate + NADPH + H+ (R00714, EC 1.2.1.16, 1.2.1.79). Catalysed by succinate-semialdehyde dehydrogenase / glutarate-semialdehyde dehydrogenase: KI388_06940.

Further reactions
  Acetyl-CoA <=> Acetoacetyl-CoA. 2 Acetyl-CoA <=> CoA + Acetoacetyl-CoA (R00238, EC 2.3.1.9). Catalysed by acetyl-CoA C-acetyltransferase: KI388_01770, KI388_04995.
  Acetoacetyl-CoA + Acetyl-CoA => (S)-3-Hydroxy-3-methylglutaryl-CoA. (S)-3-Hydroxy-3-methylglutaryl-CoA + CoA <=> Acetyl-CoA + H2O + Acetoacetyl-CoA (R01978, EC 2.3.3.10). Catalysed by hydroxymethylglutaryl-CoA synthase: KI388_11440.
  Propan-2-ol <=> Acetone. Propan-2-ol + NAD+ <=> Acetone + NADH + H+ (R10703, EC 1.1.1.-). Catalysed by NAD+-dependent secondary alcohol dehydrogenase Adh1: KI388_02655.
  Succinate <=> Fumarate. Quinone + Succinate <=> Hydroquinone + Fumarate (R02164, EC 1.3.5.1). Catalysed by succinate dehydrogenase flavoprotein subunit: KI388_10545, KI388_13180; succinate dehydrogenase iron-sulfur subunit: KI388_10550; succinate dehydrogenase cytochrome b subunit: sdhC (KI388_10560); succinate dehydrogenase membrane anchor subunit: KI388_10555.
  Pyruvate => (S)-2-Acetolactate. (S)-2-Acetolactate + CO2 <=> 2 Pyruvate (R00226, EC 2.2.1.6). Catalysed by acetolactate synthase I/II/III large subunit: ilvB (KI388_03680), KI388_06905; acetolactate synthase I/III small subunit: ilvN (KI388_03685).
  Pyruvate => Acetyl-CoA. 2 Reduced ferredoxin + Acetyl-CoA + CO2 + 2 H+ <=> 2 Oxidized ferredoxin + Pyruvate + CoA (R01196, EC 1.2.7.1, 1.2.7.11). Catalysed by pyruvate ferredoxin oxidoreductase alpha subunit: KI388_02450; pyruvate ferredoxin oxidoreductase beta subunit: KI388_02445; 2-oxoglutarate/2-oxoacid ferredoxin oxidoreductase subunit alpha: KI388_02320; 2-oxoglutarate/2-oxoacid ferredoxin oxidoreductase subunit beta: KI388_02315.
  Crotonoyl-CoA <=> (S)-3-Hydroxybutanoyl-CoA. (S)-3-Hydroxybutanoyl-CoA <=> Crotonoyl-CoA + H2O (R03026, EC 4.2.1.150). Catalysed by short-chain-enoyl-CoA hydratase: KI388_04670.
  (S)-3-Hydroxybutanoyl-CoA <=> Acetoacetyl-CoA. (S)-3-Hydroxybutanoyl-CoA + NADP+ <=> Acetoacetyl-CoA + NADPH + H+ (R01976, EC 1.1.1.157). Catalysed by 3-hydroxybutyryl-CoA dehydrogenase: KI388_12245.
  (R)-3-Hydroxybutanoyl-CoA <=> Crotonoyl-CoA. (R)-3-Hydroxybutanoyl-CoA <=> Crotonoyl-CoA + H2O (R03027, EC 4.2.1.55). Catalysed by 3-hydroxybutyryl-CoA dehydratase: KI388_07690.

The pathway described above: Butanoate metabolism - Halorubrum sp. 2020YC2
KEGG pathway hazz00650
Class: Metabolism > Carbohydrate metabolism
